AGORA2 Enterococcus faecalis B4267: Nucleotide interconversion
Organism: Enterococcus faecalis B4267
71 reactions and 37 genes.

1. 2,3-Cyclic UMP 3-nucleotidohydrolase (23PDE2), EC 3.1.4.16
   2,3-cyclic UMP(1-) + H2O => 3-UMP(2-) + H+  (cytosol)
   Genes: SQE_RS04530 or SQE_RS17035

2. 2,3-Cyclic CMP 3-nucleotidohydrolase (23PDE4), EC 3.1.4.16
   2,3-Cyclic CMP + H2O => 3-cmp + H+  (cytosol)
   Genes: SQE_RS04530 or SQE_RS17035

3. 2,3-Cyclic AMP 3-nucleotidohydrolase (23PDE7), EC 3.1.4.16
   2,3-Cyclic AMP + H2O => 3-AMP(2-) + H+  (cytosol)
   Genes: SQE_RS04530 or SQE_RS17035

4. 2,3-Cyclic GMP 3-nucleotidohydrolase (23PDE9), EC 3.1.4.16
   2,3-Cyclic GMP + H2O => 3-GMP + H+  (cytosol)
   Genes: SQE_RS17035 or SQE_RS04530

5. Adenylate Kinase (ADK1), EC 2.7.4.3
   AMP + ATP <=> 2 ADP  (cytosol)
   Genes: 1157404.3.221_17.peg

6. adenylate kinase (Inorganic triphosphate) (ADK2), EC 2.7.4.3
   AMP + triphosphate(5-) <=> ADP + Diphosphate  (cytosol)
   Genes: SQE_RS05100

7. Adentylate Kinase (GTP) (ADK3), EC 2.7.4.10, 2.7.4.4
   AMP + GTP <=> ADP + GDP  (cytosol)
   Genes: 1157404.3.221_17.peg

8. Adenylate Cyclase (ADNCYC), EC 4.6.1.1
   ATP => 3,5-cyclic AMP(1-) + Diphosphate  (cytosol)
   Genes: SQE_RS15935 or SQE_RS15935

9. ADPribose Diphosphatase (ADPRDP), EC 3.6.1.13
   ADPribose + H2O => AMP + 2 H+ + alpha-D-Ribose 5-phosphate  (cytosol)
   Genes: SQE_RS16050

10. 3, 5-Bisphosphate Nucleotidase (BPNT), EC 3.1.3.7, 3.1.3.97
   H2O + adenosine 3,5-bismonophosphate(4-) => AMP + phosphate  (cytosol)

11. ATPcytidine 5-Phosphotransferase (CYTDK1), EC 2.7.1.213, 2.7.1.48
   ATP + Cytidine => ADP + CMP + H+  (cytosol)
   Genes: SQE_RS07465

12. cytidine kinase (GTP) (CYTDK2), EC 2.7.1.213, 2.7.1.48
   Cytidine + GTP => CMP + GDP + H+  (cytosol)
   Genes: SQE_RS07465

13. Cytidylate Kinase (CMP) (CYTK1), EC 2.7.4.14, 2.7.4.25
   ATP + CMP <=> ADP + CDP  (cytosol)
   Genes: SQE_RS11010

14. adenylate kinase (CTP) (ADK5)
   AMP + CTP <=> ADP + CDP  (cytosol)
   Genes: 1157404.3.221_17.peg

15. Nucleoside-Diphosphate Kinase (ATP:CDP) (NDPK3), EC 2.7.4.6
   ATP + CDP <=> ADP + CTP  (cytosol)
   Genes: SQE_RS08475

16. ribonucleoside-triphosphate reductase (CTP) (RNTR3), EC 1.17.4.2
   CTP + Reduced thioredoxin => dCTP + H2O + Oxidized thioredoxin  (cytosol)
   Genes: SQE_RS16300

17. adenylate kinase (dCTP) (ADK8)
   AMP + dCTP <=> ADP + dCDP  (cytosol)
   Genes: 1157404.3.221_17.peg

18. Cytidylate Kinase (dCMP) (CYTK2), EC 2.7.4.13, 2.7.4.14, 2.7.4.25
   ATP + dCMP <=> ADP + dCDP  (cytosol)
   Genes: SQE_RS11010

19. Nucleoside-Diphosphate Kinase (ATP:dCDP) (NDPK7), EC 2.7.4.6
   ATP + dCDP <=> ADP + dCTP  (cytosol)
   Genes: SQE_RS08475

20. Ribonucleoside-Diphosphate Reductase (CDP) (RNDR3), EC 1.17.4.1
   CDP + Reduced thioredoxin => dCDP + H2O + Oxidized thioredoxin  (cytosol)
   Genes: SQE_RS20565 and SQE_RS20570 and (SQE_RS10745 or SQE_RS20575)

21. Deoxyuridine Kinase (ATP:Deoxyuridine) (DURIK1), EC 2.7.1.145, 2.7.1.21
   ATP + Deoxyuridine => ADP + dUMP + H+  (cytosol)
   Genes: SQE_RS15395

22. Thymidylate Synthase (TMDS), EC 2.1.1.45
   dUMP + 5,10-Methylenetetrahydrofolate => 7,8-Dihydrofolate + dTMP  (cytosol)
   Genes: 1157404.3.1608_20.peg or 1157404.3.3244_20.peg

23. DTMP Kinase (DTMPK), EC 2.7.4.12, 2.7.4.13, 2.7.4.9
   ATP + dTMP => ADP + dTDP  (cytosol)
   Genes: SQE_RS16350

24. adenylate kinase (dTTP) (ADK10)
   AMP + dTTP <=> ADP + dTDP  (cytosol)
   Genes: 1157404.3.221_17.peg

25. Nucleoside-Diphosphate Kinase (ATP:dTDP) (NDPK4), EC 2.7.4.6
   ATP + dTDP <=> ADP + dTTP  (cytosol)
   Genes: SQE_RS08475

26. Deoxyuridine Phosphorylase (DURIPP), EC 2.4.2.1, 2.4.2.2, 2.4.2.3, 2.4.2.4
   Deoxyuridine + phosphate <=> 2-Deoxy-D-ribose 1-phosphate + uracil  (cytosol)
   Genes: (SQE_RS04915 or SQE_RS04910) or SQE_RS04860

27. Inosine hydrolase (INSH), EC 3.2.2.8
   H2O + Inosine => Hypoxanthine + D-ribose  (cytosol)
   Genes: SQE_RS12770

28. hypoxanthine dehydrogenase (HXAND), EC 1.17.1.4
   H2O + Hypoxanthine + NAD+ => H+ + NADH + Xanthine  (cytosol)
   Genes: SQE_RS15465 or SQE_RS15465

29. Purine-Nucleoside Phosphorylase (Xanthosine) (PUNP7), EC 2.4.2.-, 2.4.2.1
   phosphate + xanthosine <=> alpha-D-Ribose 1-phosphate + Xanthine  (cytosol)
   Genes: SQE_RS04915 or SQE_RS04910

30. Purine-Nucleoside Phosphorylase (Adenosine) (PUNP1), EC 2.4.2.1
   Adenosine + phosphate <=> Adenine + alpha-D-Ribose 1-phosphate  (cytosol)
   Genes: SQE_RS04915 or SQE_RS04910

31. adenine deaminase (ADD), EC 3.5.4.2
   Adenine + H2O + H+ => Hypoxanthine + Ammonium  (cytosol)
   Genes: SQE_RS09435

32. Nucleoside-Diphosphate Kinase (ATP:GDP) (NDPK1), EC 2.7.4.6
   ATP + GDP <=> ADP + GTP  (cytosol)
   Genes: SQE_RS08475

33. Nucleoside-Diphosphate Kinase (ATP:UDP) (NDPK2), EC 2.7.4.6
   ATP + UDP <=> ADP + UTP  (cytosol)
   Genes: 1157404.3.1088_16.peg

34. CTP Synthase (NH3) (CTPS1), EC 6.3.4.2
   ATP + Ammonium + UTP => ADP + CTP + 2 H+ + phosphate  (cytosol)
   Genes: SQE_RS09070

35. UTPcytidine 5-phosphotransferase (CYTDK4), EC 2.7.1.48
   Cytidine + UTP => CMP + H+ + UDP  (cytosol)
   Genes: SQE_RS07465

36. ribonucleoside-triphosphate reductase (UTP) (RNTR4), EC 1.17.4.2
   Reduced thioredoxin + UTP => dUTP + H2O + Oxidized thioredoxin  (cytosol)
   Genes: SQE_RS16300

37. adenylate kinase (dUTP) (ADK11)
   AMP + dUTP <=> ADP + dUDP  (cytosol)
   Genes: 1157404.3.221_17.peg

38. Nucleoside-Diphosphate Kinase (ATP:dUDP) (NDPK6), EC 2.7.4.6
   ATP + dUDP <=> ADP + dUTP  (cytosol)
   Genes: SQE_RS08475

39. Uridine triphosphate:AMP phosphotransferase (UTPATPT), EC 2.7.4.10
   AMP + UTP <=> ADP + UDP  (cytosol)
   Genes: 1157404.3.221_17.peg

40. 5-Nucleotidase (AMP) (NTD7), EC 3.1.3.5
   AMP + H2O => Adenosine + phosphate  (cytosol)
   Genes: SQE_RS04530

41. Ribonucleoside-Diphosphate Reductase (ADP) (RNDR1), EC 1.17.4.1
   ADP + Reduced thioredoxin => dADP + H2O + Oxidized thioredoxin  (cytosol)
   Genes: (SQE_RS10745 or SQE_RS20575) and SQE_RS20570 and SQE_RS20565

42. adenylate kinase (dATP) (ADK7)
   AMP + dATP <=> ADP + dADP  (cytosol)
   Genes: 1157404.3.221_17.peg

43. guanylate kinase (GMPdATP) (GK2), EC 2.7.4.8
   dATP + GMP <=> dADP + GDP  (cytosol)
   Genes: SQE_RS15585 or SQE_RS18530

44. Nucleoside-Diphosphate Kinase (ATP:dADP) (NDPK8), EC 2.7.4.6
   ATP + dADP <=> ADP + dATP  (cytosol)
   Genes: SQE_RS08475

45. ATP:AMP Phosphotransferase Ec:2.7.4.11 (r0345)
   ATP + dAMP(2-) <=> ADP + dADP  (cytosol)
   Genes: SQE_RS05100

46. Ribonucleoside-Diphosphate Reductase (GDP) (RNDR2), EC 1.17.4.1
   GDP + Reduced thioredoxin => dGDP + H2O + Oxidized thioredoxin  (cytosol)
   Genes: (SQE_RS20575 or SQE_RS10745) and SQE_RS20570 and SQE_RS20565

47. adenylate kinase (dGTP) (ADK9)
   AMP + dGTP <=> ADP + dGDP  (cytosol)
   Genes: 1157404.3.221_17.peg

48. Deoxyguanylate Kinase (dGMP:ATP) (DGK1), EC 2.7.4.12, 2.7.4.13, 2.7.4.8
   ATP + dGMP <=> ADP + dGDP  (cytosol)
   Genes: SQE_RS15585 or SQE_RS18530

49. Nucleoside-Diphosphate Kinase (ATP:dGDP) (NDPK5), EC 2.7.4.6
   ATP + dGDP <=> ADP + dGTP  (cytosol)
   Genes: SQE_RS08475

50. Ribonucleoside-Diphosphate Reductase (UDP) (RNDR4), EC 1.17.4.1
   Reduced thioredoxin + UDP => dUDP + H2O + Oxidized thioredoxin  (cytosol)
   Genes: SQE_RS20565 and SQE_RS20570 and (SQE_RS10745 or SQE_RS20575)

51. ribonucleoside-triphosphate reductase (ATP) (RNTR1), EC 1.17.4.2
   ATP + Reduced thioredoxin => dATP + H2O + Oxidized thioredoxin  (cytosol)
   Genes: SQE_RS16300

52. ribonucleoside-triphosphate reductase (GTP) (RNTR2), EC 1.17.4.2
   GTP + Reduced thioredoxin => dGTP + H2O + Oxidized thioredoxin  (cytosol)
   Genes: SQE_RS16300

53. Sulfate Adenylyltransferase (SADT), EC 2.7.7.4
   ATP + H+ + sulfate => 5-adenylyl sulfate(2-) + Diphosphate  (cytosol)
   Genes: 1157404.3.1370_11.peg

54. Thymidine Kinase (ATP:Thymidine) (TMDK1), EC 2.7.1.145, 2.7.1.21
   ATP + Thymidine => ADP + dTMP + H+  (cytosol)
   Genes: SQE_RS15395

55. uridylate kinase (UMP) (URIDK1), EC 2.7.4.22
   ATP + UMP => ADP + UDP  (cytosol)
   Genes: 1157404.3.2327_15.peg

56. Adenylosuccinate Synthase (ADSS), EC 6.3.4.4
   L-aspartate + GTP + IMP => N6-(1,2-Dicarboxyethyl)-AMP + GDP + 2 H+ + phosphate  (cytosol)
   Genes: 1157404.3.58.peg

57. ITPcytidine 5-phosphotransferase (CYTDK3), EC 2.7.4.14
   Cytidine + ITP(3-) => CMP + H+ + IDP(3-)  (cytosol)
   Genes: SQE_RS11010

58. Nucleoside-Diphosphate Kinase (ATP:IDP) (NDPK9), EC 2.7.4.6
   ATP + IDP(3-) <=> ADP + ITP(3-)  (cytosol)
   Genes: SQE_RS08475

59. Deoxyadenosine Deaminase (DADA), EC 3.5.4.4
   2-deoxyadenosine + H2O + H+ => Deoxyinosine + Ammonium  (cytosol)
   Genes: SQE_RS04850

60. Deoxyadenosine Kinase (DADNK), EC 2.7.1.145, 2.7.1.74, 2.7.1.76
   ATP + 2-deoxyadenosine => ADP + dAMP(2-) + H+  (cytosol)
   Genes: SQE_RS07075 and SQE_RS07075

61. 5-Nucleotidase (dAMP) (NTD6), EC 3.1.3.5, 3.1.3.89
   dAMP(2-) + H2O => 2-deoxyadenosine + phosphate  (cytosol)
   Genes: SQE_RS04530

62. Guanylate Kinase (GMP:ATP) (GK1), EC 2.7.4.8
   ATP + GMP <=> ADP + GDP  (cytosol)
   Genes: SQE_RS15585 or SQE_RS18530

63. GMP Reductase (GMPR), EC 1.7.1.7
   GMP + 2 H+ + NADPH => IMP + NADP+ + Ammonium  (cytosol)
   Genes: 1157404.3.2356.peg

64. IMP Dehydrogenase (IMPD), EC 1.1.1.205
   H2O + IMP + NAD+ => H+ + NADH + Xanthosine 5-phosphate  (cytosol)
   Genes: 1157404.3.165_19.peg or 1157404.3.1950_19.peg

65. GMP Synthase (GMPS2), EC 6.3.5.2
   ATP + L-glutamine + H2O + Xanthosine 5-phosphate => AMP + L-glutamate + GMP + 2 H+ + Diphosphate  (cytosol)
   Genes: 1157404.3.4_17.peg

66. 5-Nucleotidase (GMP) (NTD9), EC 3.1.3.5
   GMP + H2O => Guanosine + phosphate  (cytosol)
   Genes: SQE_RS04530

67. Guanosine ribohydrolase (GNNUC), EC 3.2.2.1
   Guanosine + H2O => Guanine + D-ribose  (cytosol)
   Genes: SQE_RS12770

68. 5-Nucleotidase (XMP) (NTD10), EC 3.1.3.5
   H2O + Xanthosine 5-phosphate => phosphate + xanthosine  (cytosol)
   Genes: SQE_RS04530

69. Xanthosine hydrolase (XTSNH), EC 3.2.2.8
   H2O + xanthosine => D-ribose + Xanthine  (cytosol)
   Genes: SQE_RS12770

70. 5-Nucleotidase (dGMP) (NTD8), EC 3.1.3.5, 3.1.3.89
   dGMP + H2O => Deoxyguanosine + phosphate  (cytosol)
   Genes: SQE_RS04530

71. ATP:Deoxyguanosine 5-Phosphotransferase (r0456), EC 2.7.1.113
   ATP + Deoxyguanosine => ADP + dGMP + H+  (cytosol)
   Genes: SQE_RS07075 and SQE_RS07075